Path2Models BMID000000140289: Nitrogen metabolism
Organism: Azoarcus sp. (strain BH72)
25 reactions and 47 genes.
The model assigns no subsystems; reactions are grouped by the KEGG pathway of their KEGG reaction, so a group may be only a fragment of its pathway. Arrows are two-way because the pipeline did not curate directions.

1. L-Glutamate:ammonia ligase (ADP-forming), EC 6.3.1.2
   H(+) + L-glutamine zwitterion + ADP + phosphate ⇌ NH4(+) + ATP + L-glutamate  (intracellular)
   Genes: azo0738 or azo3010 or azo0438 or MetaCyc_GCO7_984_MONOMER or MetaCyc_GCO7_3255_MONOMER

2. L-Glutamate:NADP+ oxidoreductase (transaminating), EC 1.4.1.13
   H(+) + 2-oxoglutarate + L-glutamine zwitterion + NADPH ⇌ NADP(+) + 2 L-glutamate  (intracellular)
   Genes: azo3641 or azo3642 or azo3247 or azo3271 or azo3273 or MetaCyc_GCO7_3886_MONOMER

3. L-glutamate:NAD+ oxidoreductase (transaminating), EC 1.4.1.14
   H(+) + NADH(2-) + 2-oxoglutarate + L-glutamine zwitterion ⇌ NAD(+) + 2 L-glutamate  (intracellular)
   Genes: azo3641 or azo3642 or azo3247 or azo3271 or azo3273

4. L-glutamate:NAD+ oxidoreductase (deaminating), EC 1.4.1.2, 1.4.1.3, 1.4.1.4
   H2O + NAD(+) + L-glutamate ⇌ H(+) + NADH(2-) + NH4(+) + 2-oxoglutarate  (intracellular)
   Genes: azo3641 or azo3642

5. L-Glutamate:NADP+ oxidoreductase (deaminating), EC 1.4.1.13, 1.4.1.2, 1.4.1.3, 1.4.1.4
   H2O + NADP(+) + L-glutamate ⇌ H(+) + NH4(+) + 2-oxoglutarate + NADPH  (intracellular)
   Genes: azo3641 or azo3642

6. L-glutamate:ferredoxin oxidoreductase (transaminating), EC 1.4.7.1
   2 H(+) + 2 reduced ferredoxin + 2-oxoglutarate + L-glutamine zwitterion ⇌ 2 oxidized ferredoxin + 2 L-glutamate  (intracellular)
   Genes: MetaCyc_GCO7_3887_MONOMER

7. reduced ferredoxin:dinitrogen oxidoreductase (ATP-hydrolysing), EC 1.18.6.1
   8 H(+) + 8 reduced ferredoxin + 16 H2O + 16 ATP + dinitrogen ⇌ 2 NH4(+) + 8 oxidized ferredoxin + 16 ADP + 16 phosphate + H2  (intracellular)
   Genes: azo0538 or azo0539 or azo0540 or azo0548 or azo0014 or azo0954 or azo2281 or MetaCyc_GCO7_784_MONOMER or MetaCyc_GCO7_785_MONOMER or MetaCyc_GCO7_786_MONOMER

8. nitrite:ferredoxin oxidoreductase, EC 1.7.7.2
   nitrite + 2 oxidized ferredoxin + H2O ⇌ 2 reduced ferredoxin + nitrate  (intracellular)
   Genes: azo0670 or azo0671 or azo0947 or azo3939 or azo3942

9. Ammonia:ferredoxin oxidoreductase, EC 1.7.7.1
   7 H(+) + nitrite + 6 reduced ferredoxin ⇌ NH4(+) + 6 oxidized ferredoxin + 2 H2O  (intracellular)
   Genes: azo0946 or azo1175 or azo1176

10. NIRBD-RXN.c, EC 1.6.6.-, 1.7.1.4
   5 H(+) + 3 NADH(2-) + nitrite ⇌ NH4(+) + 2 H2O + 3 NAD(+)  (intracellular)
   Genes: azo0946 or azo1175 or azo1176

11. nitrite:NAD+ oxidoreductase, EC 1.17.3.2, 1.7.1.1, 1.7.1.2
   H(+) + NADH(2-) + nitrate ⇌ nitrite + H2O + NAD(+)  (intracellular)
   Genes: azo0670 or azo0671 or azo0947 or azo3939 or azo3942

12. nitrous-oxide:NAD+ oxidoreductase, EC 1.7.1.14, 1.7.2.5, 1.7.99.7
   H2O + dinitrogen oxide + NAD(+) ⇌ H(+) + NADH(2-) + 2 nitric oxide  (intracellular)
   Genes: azo3088 or azo3089

13. nitrous-oxide:ferricytochrome-c oxidoreductase, EC 1.7.2.5
   H2O + 2 ferricytochrome c + dinitrogen oxide ⇌ 2 H(+) + 2 nitric oxide + 2 ferrocytochrome c  (intracellular)
   Genes: azo3088 or azo3089

14. nitrogen:ferricytochrome-c oxidoreductase (N2O-forming), EC 1.7.2.4
   H2O + 2 ferricytochrome c + dinitrogen ⇌ 2 H(+) + 2 ferrocytochrome c + dinitrogen oxide  (intracellular)
   Genes: azo3113

15. ammonia:ferricytochrome-c oxidoreductase, EC 1.7.2.2
   6 H(+) + nitrite + 6 ferrocytochrome c ⇌ NH4(+) + 2 H2O + 6 ferricytochrome c  (intracellular)
   Genes: azo0946 or azo1175 or azo1176

16. Nitrite reductase (NAD(P)H), EC 1.7.1.4
   5 H(+) + nitrite + 3 NADPH ⇌ NH4(+) + 2 H2O + 3 NADP(+)  (intracellular)
   Genes: azo0946 or azo1175 or azo1176 or MetaCyc_GCO7_1421_MONOMER or MetaCyc_GCO7_1862_MONOMER or MetaCyc_GCO7_2847_MONOMER

17. nitrite:NADP+ oxidoreductase, EC 1.7.1.1, 1.7.1.2, 1.7.1.3
   H(+) + nitrate + NADPH ⇌ nitrite + H2O + NADP(+)  (intracellular)
   Genes: azo0670 or azo0671 or azo0947 or azo3939 or azo3942

18. nitrous-oxide:NADP+ oxidoreductase, EC 1.7.1.14, 1.7.2.5
   H2O + NADP(+) + dinitrogen oxide ⇌ H(+) + 2 nitric oxide + NADPH  (intracellular)
   Genes: azo3088 or azo3089

19. R09808, EC 1.7.1.14
   dinitrogen oxide + dinitrogen ⇌ hydrogen azide + nitric oxide  (intracellular)
   Genes: azo3088 or azo3089

20. R09809, EC 1.7.1.14
   H2O + dinitrogen oxide ⇌ NH4(+) + nitric oxide  (intracellular)
   Genes: azo3088 or azo3089

21. Nitrile aminohydrolase, EC 3.5.5.1, 3.5.5.2, 3.5.5.5, 3.5.5.7
   2 H2O + a nitrile ⇌ NH4(+) + fatty acid anion  (intracellular)
   Genes: azo1295

22. Reduced flavodoxin:dinitrogen oxidoreductase (ATP-hydrolysing), EC 1.19.6.1
   H2O + ATP + 6 a reduced flavodoxin + dinitrogen ⇌ 2 NH4(+) + 6 an oxidized flavodoxin + ADP + phosphate  (intracellular)
   Genes: azo0014 or azo0954 or azo2281 or azo0538 or azo0539 or azo0540 or azo0548

23. nitrite:acceptor oxidoreductase, EC 1.7.99.4
   nitrite + H2O + an oxidized electron acceptor ⇌ nitrate + AH2  (intracellular)
   Genes: azo0670 or azo0671 or azo0947 or azo3939 or azo3942 or MetaCyc_GCO7_917_MONOMER or MetaCyc_GCO7_1193_MONOMER or MetaCyc_GCO7_4187_MONOMER

24. ethylnitronate:oxygen 2-oxidoreductase (nitrite-forming), EC 1.13.12.16
   H(+) + nitrite + H2O + flavin mononucleotide + acetaldehyde ⇌ FMNH2 + nitroethane + dioxygen  (intracellular)
   Genes: azo0323 or azo1158 or azo3821

25. carbonate hydro-lyase (carbon-dioxide-forming), EC 1.6.5.4, 4.2.1.1
   H(+) + bicarbonate ⇌ CO(2) + H2O  (intracellular)
   Genes: azo0842 or azo3977 or MetaCyc_GCO7_1088_MONOMER or MetaCyc_GCO7_4222_MONOMER